AGORA2 Enterococcus faecium 9730219 1, a genome-scale metabolic model of Enterococcus faecium 9730219 1: subsystems with one or two reactions

Benzoate degradation
1. 4-oxalocrotonate tautomerase, EC 5.3.2.6
   2-Hydroxymuconate <-> 4-Oxalocrotonate  (cytosol)
   Genes: SG7_RS11755
2. 4-carboxymuconolactone decarboxylase, EC 4.1.1.44
   2-Carboxy-2,5-dihydro-5-oxofuran-2-acetate + H+ -> 5-Oxo-4,5-dihydrofuran-2-acetate + CO2  (cytosol)
   Genes: SG7_RS05375

Butanoate metabolism
1. acetolactate decarboxylase, EC 4.1.1.5
   (S)-2-Acetolactate + H+ -> (R)-Acetoin + CO2  (cytosol)
   Genes: SG7_RS15440
2. acetoin dehydrogenase complex, EC 2.3.1.190
   (R)-Acetoin + CoA + NAD+ <-> Acetaldehyde + Acetyl-CoA + H+ + NADH  (cytosol)

Fatty acid oxidation
1. Acetyl Coenzyme A Acp Transacylase, EC 2.3.1.38
   acyl carrier protein + Acetyl-CoA <-> Acetyl-ACP + CoA  (cytosol)
   Genes: SG7_RS11845 and SG7_RS11865
2. Malonyl Coenzyme A-Acp Transacylase, EC 2.3.1.85
   acyl carrier protein + Malonyl-CoA <-> CoA + Malonyl-[acyl-carrier protein]  (cytosol)
   Genes: SG7_RS11855 or SG7_RS04740

Phosphonate and phosphinate metabolism
1. 2 aminoethylphosphonate pyruvate transaminase, EC 2.6.1.37
   (2-Aminoethyl)phosphonate + Pyruvate -> L-alanine + Phosphonoacetaldehyde  (cytosol)
   Genes: SG7_RS05550

Biotin metabolism
1. biotin-carboxyl-carrier-protein:carbon-dioxide ligase (ADP-forming)
   Holocarboxylase (biotin covalent bound to Lys residue of apoC) + ATP + Bicarbonate -> ADP + Carboxybiotin-carboxyl-carrier protein + H+ + phosphate  (cytosol)
   Genes: SG7_RS11840 and unknown gene and SG7_RS13920 and SG7_RS11830

Heme synthesis
1. Coproporphyrinogen Oxidase (O2 Required), EC 1.3.3.3
   Coproporphyrinogen III + 2 H+ + O2 -> 2 CO2 + 2 H2O + Protoporphyrinogen IX  (cytosol)
   Genes: SG7_RS05720

Nucleotide sugar metabolism
1. Glucose-1-Phosphate Thymidylyltransferase, EC 2.7.7.24
   dTTP + D-Glucose 1-phosphate + H+ -> dTDP-glucose(2-) + Diphosphate  (cytosol)
   Genes: SG7_RS12150
2. DTDPglucose 4, 6-Dehydratase, EC 4.2.1.46
   dTDP-glucose(2-) -> dTDP-4-dehydro-6-deoxy-alpha-D-glucose(2-) + H2O  (cytosol)
   Genes: SG7_RS12140 or SG7_RS12080

Urea cycle
1. L-Glutamate 5-Semialdehyde Dehydratase (Spontaneous)
   L-Glutamate 5-semialdehyde -> 1-Pyrroline-5-carboxylate + H2O + H+  (cytosol)
2. ornithine carbamoyltransferase, EC 2.1.3.3
   Carbamoyl phosphate + Ornithine <-> L-citrulline + H+ + phosphate  (cytosol)
   Genes: 1157429.3.495_21.peg

Heparan sulfate degradation
1. B-galactosidase (Lactulose)
   H2O + Lactulose -> D-Fructose + D-Galactose  (cytosol)
   Genes: 1157429.3.586_13.peg or 1157429.3.587_14.peg

tRNA Charging
1. Glutamyl-tRNA synthetase, EC 6.1.1.17
   ATP + L-glutamate + tRNA (Glu) -> AMP + L-Glutamyl-tRNA(Glu) + Diphosphate  (cytosol)
   Genes: SG7_RS13615

Miscellaneous
1. Carboxylic Acid Dissociation, EC 4.2.1.1
   CO2 + H2O <-> H+ + Bicarbonate  (cytosol)

Selenoamino acid metabolism
1. Cystathionine Gamma-Lyase, EC 4.4.1.1
   H2O + selenomethionine <-> 2-Oxobutanoate + Methaneselenol + Ammonium  (cytosol)
   Genes: 1157429.3.1588.peg

Biosynthesis of siderophore group nonribosomal peptides
1. isochorismatase, EC 3.3.2.1
   H2O + Isochorismate -> 2,3-Dihydro-2,3-dihydroxybenzoate + Pyruvate  (cytosol)
   Genes: SG7_RS10535 or SG7_RS06405

Others
1. Malonate decarboxylase, EC 4.1.1.89
   Malonate + H+ -> Acetate + CO2  (cytosol)
   Genes: SG7_RS04745 and SG7_RS04755 and unknown genes and SG7_RS04750 and unknown gene and SG7_RS04760
2. Peptide-methionine thioredoxin-disulfide S-oxidoreductase
   H2O + Peptide-L-methionine + Oxidized thioredoxin <-> Peptide-L-methionine (R)-S-oxide + Reduced thioredoxin  (cytosol)
   Genes: SG7_RS03930

Aminophosphonate metabolism
1. phosphonoacetaldehyde hydrolase, EC 3.11.1.1
   H2O + Phosphonoacetaldehyde -> Acetaldehyde + phosphate  (cytosol)
   Genes: SG7_RS05545

Oxidative phosphorylation
1. Inorganic Diphosphatase, EC 3.6.1.1
   H2O + Diphosphate -> H+ + 2 phosphate  (cytosol)
   Genes: SG7_RS08085

Lipoate metabolism
1. RE1944, EC 2.3.1.65
   ATP + Lipoate <-> lipoyl-AMP(1-) + Diphosphate  (cytosol)
   Genes: SG7_RS12505

ROS detoxification
1. Superoxide Dismutase, EC 1.15.1.1
   2 H+ + 2 superoxide -> Hydrogen peroxide + O2  (cytosol)
   Genes: SG7_RS11985
2. hydrogen peroxide reductase (thioredoxin), EC 1.11.1.7
   Hydrogen peroxide + Reduced thioredoxin -> 2 H2O + Oxidized thioredoxin  (cytosol)
   Genes: SG7_RS09535

Lipopolysaccharide biosynthesis
1. dTDP-4-dehydrorhamnose reductase, reversible, EC 1.1.1.133
   dTDP-4-dehydro-6-deoxy-L-mannose(2-) + H+ + NADPH <-> dTDP-L-rhamnose + NADP+  (cytosol)
   Genes: SG7_RS12135

Sulfur metabolism
1. Thioredoxin reductase (EC 1.8.1.9)
   H+ + NADPH + Oxidized thioredoxin <-> NADP+ + Reduced thioredoxin  (cytosol)
   Genes: SG7_RS08995 or SG7_RS14065

Glyoxylate and dicarboxylate metabolism
1. tartronate semialdehyde reductase irreversible
   2-Hydroxy-3-oxopropanoate + H+ + NADH -> D-glycerate + NAD+  (cytosol)
   Genes: SG7_RS11885
2. tartronate semialdehyde reductase, NADP, EC 1.1.1.60
   2-Hydroxy-3-oxopropanoate + H+ + NADPH <-> D-glycerate + NADP+  (cytosol)
   Genes: SG7_RS11885

Unassigned
1. ATP:(R)-Glycerate 3-Phosphotransferase Ec:2.7.1.31
   ATP + D-glycerate -> 3-Phospho-D-glycerate + ADP + H+  (cytosol)
   Genes: SG7_RS13845 or SG7_RS06055 or SG7_RS09945